A KEGG organism pathway
Organism: Dyadobacter endophyticus (Prokaryotes > Bacteria > Bacteroidota > Dyadobacter)
Genes are placed on KEGG's reference pathway by orthology. The organism may not use every step.
Only part of this genome's gene assignments is listed here.

[Reaction sequence 1 (genes listed for only part of it)]
1. Pyruvate => (S)-2-Acetolactate. (S)-2-Acetolactate + CO2 <=> 2 Pyruvate (R00226, EC 2.2.1.6). Catalysed by acetolactate synthase I/III small subunit: ilvN (ACN9ML_21405).
2. (S)-2-Acetolactate <=> 3-Hydroxy-3-methyl-2-oxobutanoic acid (R05071, EC 1.1.1.86). Catalysed by ketol-acid reductoisomerase: ilvC (ACN9ML_21400).
3. 3-Hydroxy-3-methyl-2-oxobutanoic acid => (R)-2,3-Dihydroxy-3-methylbutanoate. (R)-2,3-Dihydroxy-3-methylbutanoate + NADP+ <=> 3-Hydroxy-3-methyl-2-oxobutanoic acid + NADPH + H+ (R04440, EC 1.1.1.86). Catalysed by ketol-acid reductoisomerase: ilvC.
Alternative to steps 2-3: (S)-2-Acetolactate => (R)-2,3-Dihydroxy-3-methylbutanoate. (R)-2,3-Dihydroxy-3-methylbutanoate + NADP+ <=> (S)-2-Acetolactate + NADPH + H+ (R04439, EC 1.1.1.86). Catalysed by ketol-acid reductoisomerase: ilvC.
4. (R)-2,3-Dihydroxy-3-methylbutanoate => 3-Methyl-2-oxobutanoic acid. (R)-2,3-Dihydroxy-3-methylbutanoate <=> 3-Methyl-2-oxobutanoic acid + H2O (R04441, EC 4.2.1.9). Catalysed by dihydroxy-acid dehydratase: ilvD (ACN9ML_21415).
5. 3-Methyl-2-oxobutanoic acid <=> L-Valine. Reaction R01214.
6. New starting compound: 2-Oxobutanoate => (S)-2-Aceto-2-hydroxybutanoate. Pyruvate + 2-Oxobutanoate <=> (S)-2-Aceto-2-hydroxybutanoate + CO2 (R08648, EC 2.2.1.6). Catalysed by acetolactate synthase I/III small subunit: ilvN.
7. (S)-2-Aceto-2-hydroxybutanoate <=> (R)-3-Hydroxy-3-methyl-2-oxopentanoate (R05069, EC 1.1.1.86). Catalysed by ketol-acid reductoisomerase: ilvC.
8. (R)-3-Hydroxy-3-methyl-2-oxopentanoate => (R)-2,3-Dihydroxy-3-methylpentanoate. (R)-2,3-Dihydroxy-3-methylpentanoate + NADP+ <=> (R)-3-Hydroxy-3-methyl-2-oxopentanoate + NADPH + H+ (R05068, EC 1.1.1.86). Catalysed by ketol-acid reductoisomerase: ilvC.
9. (R)-2,3-Dihydroxy-3-methylpentanoate => (S)-3-Methyl-2-oxopentanoic acid. (R)-2,3-Dihydroxy-3-methylpentanoate <=> (S)-3-Methyl-2-oxopentanoic acid + H2O (R05070, EC 4.2.1.9). Catalysed by dihydroxy-acid dehydratase: ilvD.
10. (S)-3-Methyl-2-oxopentanoic acid <=> L-Isoleucine. Reaction R02199.

[Reaction sequence 2 (genes listed for only part of it)]
1. 5-Phospho-alpha-D-ribose 1-diphosphate => 1-(5-Phospho-D-ribosyl)-ATP. 1-(5-Phospho-D-ribosyl)-ATP + Diphosphate <=> ATP + 5-Phospho-alpha-D-ribose 1-diphosphate (R01071, EC 2.4.2.17). Catalysed by ATP phosphoribosyltransferase: hisG (ACN9ML_06895).
2. 1-(5-Phospho-D-ribosyl)-ATP => Phosphoribosyl-AMP. 1-(5-Phospho-D-ribosyl)-ATP + H2O <=> Phosphoribosyl-AMP + Diphosphate (R04035, EC 3.6.1.31). Catalysed by phosphoribosyl-AMP cyclohydrolase / phosphoribosyl-ATP pyrophosphohydrolase: hisIE (ACN9ML_24390).
3. Phosphoribosyl-AMP => 5-(5-Phospho-D-ribosylaminoformimino)-1-(5-phosphoribosyl)-imidazole-4-carboxamide. Phosphoribosyl-AMP + H2O <=> 5-(5-Phospho-D-ribosylaminoformimino)-1-(5-phosphoribosyl)-imidazole-4-carboxamide (R04037, EC 3.5.4.19). Catalysed by phosphoribosyl-AMP cyclohydrolase / phosphoribosyl-ATP pyrophosphohydrolase: hisIE.
4. 5-(5-Phospho-D-ribosylaminoformimino)-1-(5-phosphoribosyl)-imidazole-4-carboxamide => N-(5'-Phospho-D-1'-ribulosylformimino)-5-amino-1-(5''-phospho-D-ribosyl)-4-imidazolecarboxamide. Reaction R04640.
5. N-(5'-Phospho-D-1'-ribulosylformimino)-5-amino-1-(5''-phospho-D-ribosyl)-4-imidazolecarboxamide => D-erythro-1-(Imidazol-4-yl)glycerol 3-phosphate. N-(5'-Phospho-D-1'-ribulosylformimino)-5-amino-1-(5''-phospho-D-ribosyl)-4-imidazolecarboxamide + L-Glutamine <=> D-erythro-1-(Imidazol-4-yl)glycerol 3-phosphate + 1-(5'-Phosphoribosyl)-5-amino-4-imidazolecarboxamide + L-Glutamate (R04558, EC 4.3.2.10). Catalysed by imidazole glycerol-phosphate synthase subunit HisF: hisF (ACN9ML_24385); imidazole glycerol-phosphate synthase subunit HisH: hisH (ACN9ML_24375).
6. D-erythro-1-(Imidazol-4-yl)glycerol 3-phosphate => 3-(Imidazol-4-yl)-2-oxopropyl phosphate. D-erythro-1-(Imidazol-4-yl)glycerol 3-phosphate <=> 3-(Imidazol-4-yl)-2-oxopropyl phosphate + H2O (R03457, EC 4.2.1.19). Catalysed by imidazoleglycerol-phosphate dehydratase / histidinol-phosphatase: hisB (ACN9ML_16970).
7. 3-(Imidazol-4-yl)-2-oxopropyl phosphate => L-Histidinol phosphate. Reaction R03243.
8. L-Histidinol phosphate => L-Histidinol. L-Histidinol phosphate + H2O <=> L-Histidinol + Orthophosphate (R03013, EC 3.1.3.15). Catalysed by imidazoleglycerol-phosphate dehydratase / histidinol-phosphatase: hisB.
9. L-Histidinol => L-Histidinal. L-Histidinol + NAD+ <=> L-Histidinal + NADH + H+ (R03012, EC 1.1.1.23). Catalysed by histidinol dehydrogenase: hisD (ACN9ML_06890).
10. L-Histidinal => L-Histidine. L-Histidinal + H2O + NAD+ <=> L-Histidine + NADH + H+ (R01163, EC 1.1.1.23). Catalysed by histidinol dehydrogenase: hisD.

[Reaction sequence 3 (genes listed for only part of it)]
1. L-Aspartate => 4-Phospho-L-aspartate. ATP + L-Aspartate <=> ADP + 4-Phospho-L-aspartate (R00480, EC 2.7.2.4). Catalysed by bifunctional aspartokinase / homoserine dehydrogenase 1: thrA (ACN9ML_18650).
2. 4-Phospho-L-aspartate => L-Aspartate 4-semialdehyde. Reaction R02291.
3. L-Aspartate 4-semialdehyde => (2S,4S)-4-Hydroxy-2,3,4,5-tetrahydrodipicolinate. Reaction R10147.
4. (2S,4S)-4-Hydroxy-2,3,4,5-tetrahydrodipicolinate => 2,3,4,5-Tetrahydrodipicolinate. 2,3,4,5-Tetrahydrodipicolinate + NAD+ + H2O <=> (2S,4S)-4-Hydroxy-2,3,4,5-tetrahydrodipicolinate + NADH + H+ (R04198, EC 1.17.1.8). Catalysed by 4-hydroxy-tetrahydrodipicolinate reductase: dapB (ACN9ML_02515). Alternatively: 2,3,4,5-Tetrahydrodipicolinate + NADP+ + H2O <=> (2S,4S)-4-Hydroxy-2,3,4,5-tetrahydrodipicolinate + NADPH + H+ (R04199, EC 1.17.1.8). Catalysed by 4-hydroxy-tetrahydrodipicolinate reductase: dapB.
5. 2,3,4,5-Tetrahydrodipicolinate => LL-2,6-Diaminoheptanedioate. Reaction R07613.
6. LL-2,6-Diaminoheptanedioate <=> meso-2,6-Diaminoheptanedioate (R02735, EC 5.1.1.7). Catalysed by diaminopimelate epimerase: dapF (ACN9ML_28620).
7. meso-2,6-Diaminoheptanedioate => L-Lysine. meso-2,6-Diaminoheptanedioate <=> L-Lysine + CO2 (R00451, EC 4.1.1.20). Catalysed by diaminopimelate decarboxylase: lysA (ACN9ML_17175).

[Reaction sequence 4 (genes listed for only part of it)]
1. Glycerone phosphate <=> D-Glyceraldehyde 3-phosphate. D-Glyceraldehyde 3-phosphate <=> Glycerone phosphate (R01015, EC 5.3.1.1). Catalysed by triosephosphate isomerase (TIM): tpiA (ACN9ML_22355).
2. D-Glyceraldehyde 3-phosphate <=> 3-Phospho-D-glyceroyl phosphate. Reaction R01061 or R01063.
3. 3-Phospho-D-glyceroyl phosphate <=> 3-Phospho-D-glycerate. Reaction R01512.
4. 3-Phospho-D-glycerate <=> 2-Phospho-D-glycerate. 2-Phospho-D-glycerate <=> 3-Phospho-D-glycerate (R01518, EC 5.4.2.12). Catalysed by 2,3-bisphosphoglycerate-independent phosphoglycerate mutase: gpmI (ACN9ML_25035).
5. 2-Phospho-D-glycerate <=> Phosphoenolpyruvate. 2-Phospho-D-glycerate <=> Phosphoenolpyruvate + H2O (R00658, EC 4.2.1.11). Catalysed by enolase 1/2/3: eno (ACN9ML_25025).
6. Phosphoenolpyruvate => Pyruvate. ATP + Pyruvate <=> ADP + Phosphoenolpyruvate (R00200, EC 2.7.1.40). Catalysed by pyruvate kinase: pyk (ACN9ML_19845).

[Reaction sequence 5 (genes listed for only part of it)]
1. D-Fructose 6-phosphate + D-Glyceraldehyde 3-phosphate <=> D-Erythrose 4-phosphate + D-Xylulose 5-phosphate (R01067, EC 2.2.1.1). Catalysed by transketolase: ACN9ML_12960, ACN9ML_17005, ACN9ML_17010, ACN9ML_28680.
2. D-Erythrose 4-phosphate + D-Fructose 6-phosphate <=> Sedoheptulose 7-phosphate + D-Glyceraldehyde 3-phosphate. Sedoheptulose 7-phosphate + D-Glyceraldehyde 3-phosphate <=> D-Erythrose 4-phosphate + D-Fructose 6-phosphate (R08575, EC 2.2.1.2). Catalysed by transaldolase: fsa (ACN9ML_28385).
3. Sedoheptulose 7-phosphate + D-Glyceraldehyde 3-phosphate <=> D-Ribose 5-phosphate + D-Xylulose 5-phosphate (R01641, EC 2.2.1.1). Catalysed by transketolase: ACN9ML_12960, ACN9ML_17005, ACN9ML_17010, ACN9ML_28680.
4. D-Xylulose 5-phosphate <=> D-Ribulose 5-phosphate. Reaction R01529.
5. D-Ribulose 5-phosphate <=> D-Ribose 5-phosphate. D-Ribose 5-phosphate <=> D-Ribulose 5-phosphate (R01056, EC 5.3.1.6). Catalysed by ribose 5-phosphate isomerase A: rpiA (ACN9ML_13295); ribose 5-phosphate isomerase B: rpiB (ACN9ML_27575).

[Reaction sequence 6 (genes listed for only part of it)]
1. Pyruvate => (R)-2-Methylmalate. Reaction R07399.
2. (R)-2-Methylmalate => 2-Methylmaleate. (R)-2-Methylmalate <=> 2-Methylmaleate + H2O (R03896, EC 4.2.1.35). Catalysed by 3-isopropylmalate/(R)-2-methylmalate dehydratase large subunit: leuC (ACN9ML_21375); 3-isopropylmalate/(R)-2-methylmalate dehydratase small subunit: leuD (ACN9ML_21370).
3. 2-Methylmaleate => D-erythro-3-Methylmalate. 2-Methylmaleate + H2O <=> D-erythro-3-Methylmalate (R03898, EC 4.2.1.35). Catalysed by 3-isopropylmalate/(R)-2-methylmalate dehydratase large subunit: leuC; 3-isopropylmalate/(R)-2-methylmalate dehydratase small subunit: leuD.
4. D-erythro-3-Methylmalate => 2-Oxobutanoate. 2-Oxobutanoate + CO2 + NADH + H+ <=> D-erythro-3-Methylmalate + NAD+ (R00994, EC 1.1.1.85). Catalysed by 3-isopropylmalate dehydrogenase: leuB (ACN9ML_21360).

[Reaction sequence 7 (genes listed for only part of it)]
1. L-Aspartate => 4-Phospho-L-aspartate. Reaction R00480 (thrA), as in step 1 of reaction sequence 3.
2. 4-Phospho-L-aspartate => L-Aspartate 4-semialdehyde. Reaction R02291.
3. L-Aspartate 4-semialdehyde => L-Homoserine. L-Homoserine + NAD+ <=> L-Aspartate 4-semialdehyde + NADH + H+ (R01773, EC 1.1.1.3). Catalysed by bifunctional aspartokinase / homoserine dehydrogenase 1: thrA. Alternatively: L-Homoserine + NADP+ <=> L-Aspartate 4-semialdehyde + NADPH + H+ (R01775, EC 1.1.1.3). Catalysed by bifunctional aspartokinase / homoserine dehydrogenase 1: thrA.
4. L-Homoserine => O-Succinyl-L-homoserine. Reaction R01777.
5. O-Succinyl-L-homoserine => L-Cystathionine. Reaction R03260.
6. From the product of step 3: L-Homoserine => O-Phospho-L-homoserine. Reaction R01771.
7. O-Phospho-L-homoserine => L-Cystathionine. Reaction R13363.
8. L-Cystathionine => L-Homocysteine. Reaction R01286.
9. L-Homocysteine => L-Methionine. 5-Methyltetrahydrofolate + L-Homocysteine <=> Tetrahydrofolate + L-Methionine (R00946, EC 2.1.1.13). Catalysed by 5-methyltetrahydrofolate--homocysteine methyltransferase: metH (ACN9ML_16365). Alternatively: 5-Methyltetrahydropteroyltri-L-glutamate + L-Homocysteine <=> Tetrahydropteroyltri-L-glutamate + L-Methionine (R04405, EC 2.1.1.14). Catalysed by 5-methyltetrahydropteroyltriglutamate--homocysteine methyltransferase: metE (ACN9ML_16425).

[Reaction sequence 8 (genes listed for only part of it)]
1. L-Glutamate => L-Glutamyl 5-phosphate. ATP + L-Glutamate <=> ADP + L-Glutamyl 5-phosphate (R00239, EC 2.7.2.11). Catalysed by glutamate 5-kinase: proB (ACN9ML_25295).
2. L-Glutamyl 5-phosphate => L-Glutamate 5-semialdehyde. Reaction R03313.
3. L-Glutamate 5-semialdehyde => (S)-1-Pyrroline-5-carboxylate. L-Glutamate 5-semialdehyde <=> (S)-1-Pyrroline-5-carboxylate + H2O (R03314). Non-enzymatic.
4. (S)-1-Pyrroline-5-carboxylate => L-Proline. L-Proline + NADP+ <=> (S)-1-Pyrroline-5-carboxylate + NADPH + H+ (R01251, EC 1.5.1.2). Catalysed by pyrroline-5-carboxylate reductase: proC (ACN9ML_20570).

[Further reactions]
N-Acetyl-L-glutamate => N-Acetyl-L-glutamate 5-phosphate. ATP + N-Acetyl-L-glutamate <=> ADP + N-Acetyl-L-glutamate 5-phosphate (R02649, EC 2.7.2.8). Catalysed by acetylglutamate kinase: argB (ACN9ML_23845).
N-Acetyl-L-glutamate 5-phosphate => N-Acetyl-L-glutamate 5-semialdehyde. N-Acetyl-L-glutamate 5-semialdehyde + Orthophosphate + NADP+ <=> N-Acetyl-L-glutamate 5-phosphate + NADPH + H+ (R03443, EC 1.2.1.38). Catalysed by N-acetyl-gamma-glutamyl-phosphate reductase: argC (ACN9ML_25275).
N-(L-Arginino)succinate => L-Arginine + Fumarate. N-(L-Arginino)succinate <=> Fumarate + L-Arginine (R01086, EC 4.3.2.1). Catalysed by argininosuccinate lyase: argH (ACN9ML_23880).
3-Dehydroquinate => 3-Dehydroshikimate. 3-Dehydroquinate <=> 3-Dehydroshikimate + H2O (R03084, EC 4.2.1.10). Catalysed by 3-dehydroquinate dehydratase II: aroQ (ACN9ML_16325).
5-O-(1-Carboxyvinyl)-3-phosphoshikimate => Chorismate. 5-O-(1-Carboxyvinyl)-3-phosphoshikimate <=> Chorismate + Orthophosphate (R01714, EC 4.2.3.5). Catalysed by chorismate synthase: aroC (ACN9ML_23290).
L-Threonine => 2-Oxobutanoate. L-Threonine <=> 2-Oxobutanoate + Ammonia (R00996, EC 4.3.1.19). Catalysed by threonine dehydratase: ilvA (ACN9ML_21395).
L-Methionine => S-Adenosyl-L-methionine. Orthophosphate + Diphosphate + S-Adenosyl-L-methionine <=> ATP + L-Methionine + H2O (R00177, EC 2.5.1.6). Catalysed by S-adenosylmethionine synthetase: metK (ACN9ML_18930).
L-Cystathionine => L-Cysteine. L-Cystathionine + H2O <=> L-Cysteine + Ammonia + 2-Oxobutanoate (R01001, EC 4.4.1.1). Catalysed by cystathionine gamma-lyase: ACN9ML_22900.
Indoleglycerol phosphate => L-Tryptophan. L-Serine + Indoleglycerol phosphate <=> L-Tryptophan + D-Glyceraldehyde 3-phosphate + H2O (R02722, EC 4.2.1.20). Catalysed by tryptophan synthase alpha chain: trpA (ACN9ML_21985); tryptophan synthase beta chain: trpB (ACN9ML_21970).
O-Phospho-L-homoserine => L-Threonine. O-Phospho-L-homoserine + H2O <=> L-Threonine + Orthophosphate (R01466, EC 4.2.3.1). Catalysed by threonine synthase: thrC (ACN9ML_22025).
D-Fructose 6-phosphate <=> D-Fructose 1,6-bisphosphate. ATP + D-Fructose 6-phosphate <=> ADP + D-Fructose 1,6-bisphosphate (R00756, EC 2.7.1.11). Catalysed by 6-phosphofructokinase 1: pfkA (ACN9ML_18065).
Chorismate <=> Prephenate (R01715, EC 5.4.99.5). Catalysed by chorismate mutase / prephenate dehydratase: pheA (ACN9ML_16155).
Prephenate => Phenylpyruvate. Prephenate <=> Phenylpyruvate + H2O + CO2 (R01373, EC 4.2.1.51). Catalysed by chorismate mutase / prephenate dehydratase: pheA.
Isocitrate => 2-Oxoglutarate. Isocitrate + NADP+ <=> 2-Oxoglutarate + CO2 + NADPH + H+ (R00267, EC 1.1.1.42). Catalysed by isocitrate dehydrogenase: ACN9ML_21630.
L-Arogenate => L-Phenylalanine. L-Arogenate <=> L-Phenylalanine + H2O + CO2 (R00691, EC 4.2.1.51). Catalysed by chorismate mutase / prephenate dehydratase: pheA.
alpha-Isopropylmalate => (2R,3S)-3-Isopropylmalate. (2R,3S)-3-Isopropylmalate <=> alpha-Isopropylmalate (R10170, EC 4.2.1.33). Catalysed by 3-isopropylmalate/(R)-2-methylmalate dehydratase large subunit: leuC; 3-isopropylmalate/(R)-2-methylmalate dehydratase small subunit: leuD.
(2R,3S)-3-Isopropylmalate => 4-Methyl-2-oxopentanoate. (2R,3S)-3-Isopropylmalate + NAD+ <=> 4-Methyl-2-oxopentanoate + CO2 + NADH + H+ (R10052, EC 1.1.1.85). Catalysed by 3-isopropylmalate dehydrogenase: leuB.
L-Glutamine => L-Glutamate. 2 L-Glutamate + NADP+ <=> L-Glutamine + 2-Oxoglutarate + NADPH + H+ (R00114, EC 1.4.1.13). Catalysed by glutamate synthase (NADPH) large chain: gltB (ACN9ML_30655).
Glycine <=> L-Serine. 5,10-Methylenetetrahydrofolate + Glycine + H2O <=> Tetrahydrofolate + L-Serine (R00945, EC 2.1.2.1). Catalysed by glycine hydroxymethyltransferase: glyA (ACN9ML_22085).
L-Serine => Pyruvate. L-Serine <=> Pyruvate + Ammonia (R00220, EC 4.3.1.19). Catalysed by threonine dehydratase: ilvA.
2-Oxoglutarate <=> L-Glutamate. L-Alanine + 2-Oxoglutarate <=> Pyruvate + L-Glutamate (R00258, EC 2.6.1.2). Catalysed by alanine-synthesizing transaminase: ACN9ML_15945.
(S)-1-Pyrroline-5-carboxylate => L-Proline. L-Proline + NAD+ <=> (S)-1-Pyrroline-5-carboxylate + NADH + H+ (R01248, EC 1.5.1.2). Catalysed by pyrroline-5-carboxylate reductase: proC.
O-Acetyl-L-serine => S-Sulfo-L-cysteine. O-Acetyl-L-serine + Thiosulfate <=> S-Sulfo-L-cysteine + Acetate (R03132, EC 2.5.1.144). Catalysed by S-sulfo-L-cysteine synthase (O-acetyl-L-serine-dependent): cysM (ACN9ML_19150).
L-Histidinol => L-Histidine. L-Histidinol + 2 NAD+ + H2O <=> L-Histidine + 2 NADH + 2 H+ (R01158, EC 1.1.1.23). Catalysed by histidinol dehydrogenase: hisD.

Name of this pathway: Biosynthesis of amino acids - Dyadobacter endophyticus
KEGG pathway dend01230
Class: Pathway map

[Modules complete in this genome]
Lysine biosynthesis, DAP aminotransferase pathway, aspartate => lysine (M00527)
Valine/isoleucine biosynthesis, pyruvate => valine / 2-oxobutanoate => isoleucine (M00019)
Tryptophan biosynthesis, chorismate => tryptophan (M00023)
Histidine biosynthesis, PRPP => histidine (M00026)
Citrate cycle, first carbon oxidation, oxaloacetate => 2-oxoglutarate (M00010)
Glycolysis, core module involving three-carbon compounds (M00002)
Pentose phosphate pathway, non-oxidative phase, fructose-6P => ribose-5P (M00007)
Isoleucine biosynthesis, pyruvate => 2-oxobutanoate (M00535)
Isoleucine biosynthesis, threonine => 2-oxobutanoate => isoleucine (M00570)
Leucine biosynthesis, 2-oxoisovalerate => 2-oxoisocaproate (M00432)
